One subsystem of AGORA2 Vibrio parahaemolyticus SNUVpS 1, a genome-scale metabolic model of Vibrio parahaemolyticus SNUVpS 1, version 2.01: 3 reactions and 2 genes.

1. 3-Hydroxy-OPC4-CoA :NAD+ Oxidoreductase
   3-Hydroxy-OPC4-CoA + NAD+ ⇌ 3-Oxo-OPC4-CoA + H+ + NADH  (cytosol)
   Genes: C748_RS0120650 or C748_RS0107025

2. 3-Hydroxy-OPC6-CoA:NAD+ Oxidoreductase
   3-Hydroxy-OPC6-CoA + NAD+ ⇌ 3-Oxo-OPC6-CoA + H+ + NADH  (cytosol)
   Genes: C748_RS0107025 or C748_RS0120650

3. 3-Hydroxy-OPC8-CoA:NAD+ Oxidoreductase
   3-Hydroxy-OPC8-CoA + NAD+ ⇌ 3-Oxo-OPC8-CoA + H+ + NADH  (cytosol)
   Genes: C748_RS0107025 or C748_RS0120650

Subsystem: Fatty acid biosynthesis